Amino Acid Metabolism in Bdellovibrio bacteriovorus EC13
Subsystem of EMBL GEMs Bdellovibrio bacteriovorus EC13, a genome-scale metabolic model of Bdellovibrio bacteriovorus EC13. It holds 4 reactions and 2 genes.
The model file names no subsystems; reactions are grouped by the subsystem or pathway that their identifiers have in BiGG, VMH, KEGG or MetaCyc, so a group may be only a fragment of its pathway.

reaction | equation | compartment | EC | gene rule | PMID
L-alanine dehydrogenase | L-Alanine + H2O + Nicotinamide adenine dinucleotide -> H+ + Nicotinamide adenine dinucleotide - reduced + Ammonium + Pyruvate | cytosol | 1.4.1.1 | WP_063204444.1 | -
Phenylacetate-CoA ligase (indoleacetate) | ATP + Coenzyme A + Indole 3 acetate -> AMP + Diphosphate + S-2-(indol-3-yl)acetyl-CoA | cytosol | - | - | -
PUTA3 | L-Glutamate 5-semialdehyde + H2O + Nicotinamide adenine dinucleotide -> L-Glutamate + 2 H+ + Nicotinamide adenine dinucleotide - reduced | cytosol | 1.2.1.88 | WP_063209177.1 | -
Ornithine transacetylase | N2-Acetyl-L-ornithine + L-Glutamate <-> N-Acetyl-L-glutamate + Ornithine | cytosol | 2.3.1.35 | - | -